One subsystem of Model Exported from COBRA Toolbox (felipeg210303/GEMcompare), a genome-scale metabolic model of an organism or community that the file does not name: 7 reactions.

- Cholest-4-en-3-one + H+ + NADH + O2 → H2O + 26-Hydroxycholest-4-en-3-one + NAD+ in the cytoplasm. MNXR19061, no gene assigned.
- 26-Hydroxycholest-4-en-3-one + NAD+ → H+ + NADH + 26-Oxocholest-4-en-3-one in the cytoplasm. CYP2, no gene assigned.
- H+ + NADH + O2 + 26-Oxocholest-4-en-3-one → 26-Carboxycholest-4-en-3-one + H2O + NAD+ in the cytoplasm. CYP3, no gene assigned.
- CoA-24-hydroxy-cholest-4-en-3-one C8 side chain + NAD+ → H+ + NADH + CoA-24-one-cholest-4-en-3-one C8 side chain in the cytoplasm. FADB2, no gene assigned.
- CoA + CoA-24-one-cholest-4-en-3-one C8 side chain → CoA-cholest-4-en-3-one C5 side chain + Propanoyl-CoA in the cytoplasm. MNXR76950, no gene assigned.
- CoA-22-hydroxy-cholest-4-en-3-one C5 side chain + NAD+ → H+ + NADH + CoA-22-one-cholest-4-en-3-one C5 side chain in the cytoplasm. FADB3, no gene assigned.
- CoA + CoA-22-one-cholest-4-en-3-one C5 side chain → Acetyl-CoA + CoA-cholest-4-en-3-one C3 side chain in the cytoplasm. MNXR22325, no gene assigned.

Subsystem: Cholesterol degradation